De Novo Triacylglycerol Biosynthesis TG(21:0/20:0/i-12:0) (SMP0160845)

Organism: Bos taurus
Category: Metabolite Pathway / Metabolic
Propagated by homology from SMP0035455

Summary:
A triglyceride (TG, triacylglycerol, TAG, or triacylglyceride) is an ester derived from glycerol and three fatty acids. Triglycerides are the main constituents of body fat in humans and other animals, as well as vegetable fat. They are also present in the blood to enable the bidirectional transference of adipose fat and blood glucose from the liver, and are a major component of human skin oils. (Wikipedia) De novo biosynthesis of triglycerides is also known as the phosphatidic acid pathway, and it is mainly associated with the liver and adipose tissue. All membrane-localized enzymes are coloured dark green in the image. First, dihydroxyacetone phosphate (or glycerone phosphate) from glycolysis is used by the cytosolic enzyme glycerol-3-phosphate dehydrogenase [NAD(+)] to synthesize sn-glycerol 3-phosphate. Second, the mitochondrial outer membrane enzyme glycerol-3-phosphate acyltransferase esterifies an acyl-group to the sn-1 position of sn-glycerol 3-phosphate to form 1-acyl-sn-glycerol 3-phosphate (lysophosphatidic acid or LPA). The next three steps are localized to the endoplasmic reticulum membrane. The enzyme 1-acyl-sn-glycerol-3-phosphate acyltransferase converts LPA into phosphatidic acid (1,2-diacyl-sn-glycerol 3-phosphate) by esterifying an acyl-group to the sn-2 position of the glycerol backbone. Next, magnesium-dependent phosphatidate phosphatase catalyzes the conversion of phosphatidic acid into diacylglycerol. Last, the enzyme diacylglycerol O-acyltransferase synthesizes triacylglycerol from diacylglycerol and a fatty acyl-CoA.

Reactions among these elements:
1. Dihydroxyacetone phosphate + NADH => Glycerol 3-phosphate + NAD; catalysed by Glycerol-3-phosphate dehydrogenase [NAD(+)], cytoplasmic (GPD1)
2. Heneicosanoyl-CoA + Glycerol 3-phosphate => Coenzyme A + LysoPA(21:0/0:0); catalysed by Glycerol-3-phosphate acyltransferase (GNPAT)
3. LysoPA(21:0/0:0) + Eicosanoyl-CoA => Coenzyme A + PA(21:0/20:0); catalysed by 1-Acyl-sn-glycerol-3-phosphate acyltransferase
4. PA(21:0/20:0) + Water => DG(21:0/20:0/0:0) + Phosphate; catalysed by Phosphatidate phosphatase
5. DG(21:0/20:0/0:0) + Isododecanoyl-CoA => TG(21:0/20:0/i-12:0) + Coenzyme A; catalysed by Diacylglycerol O-acyltransferase

Proteins:
Glycerol-3-phosphate dehydrogenase [NAD(+)], cytoplasmic (GPD1, Q5EA88)

Metabolites:
Coenzyme A; DG(21:0/20:0/0:0); Dihydroxyacetone phosphate; Eicosanoyl-CoA; Glycerol 3-phosphate; Heneicosanoyl-CoA; Hydrogen Ion; Isododecanoyl-CoA; LysoPA(21:0/0:0); NAD; NADH; PA(21:0/20:0); Phosphate; TG(21:0/20:0/i-12:0); Water

References:
PMID 16305752, PMID 16276094, PMID 11860120, PMID 19393038, PMID 11827942, PMID 12077321